Cardiolipin Biosynthesis CL(18:0/18:2(9Z,12Z)/14:0/14:0) (SMP0650061)

Organism: Rattus norvegicus
Category: Metabolite Pathway / Metabolic

Summary:
Cardiolipin (CL) is an important component of the inner mitochondrial membrane where it constitutes about 20% of the total lipid composition. It is essential for the optimal function of numerous enzymes that are involved in mitochondrial energy metabolism (Wikipedia). Cardiolipin biosynthesis occurs mainly in the mitochondria, but there also exists an alternative synthesis route for CDP-diacylglycerol that takes place in the endoplasmic reticulum. This second route may supplement this pathway. All membrane-localized enzymes are coloured dark green in the image. First, dihydroxyacetone phosphate (or glycerone phosphate) from glycolysis is used by the cytosolic enzyme glycerol-3-phosphate dehydrogenase [NAD(+)] to synthesize sn-glycerol 3-phosphate. Second, the mitochondrial outer membrane enzyme glycerol-3-phosphate acyltransferase esterifies an acyl-group to the sn-1 position of sn-glycerol 3-phosphate to form 1-acyl-sn-glycerol 3-phosphate (lysophosphatidic acid or LPA). Third, the enzyme 1-acyl-sn-glycerol-3-phosphate acyltransferase converts LPA into phosphatidic acid (PA or 1,2-diacyl-sn-glycerol 3-phosphate) by esterifying an acyl-group to the sn-2 position of the glycerol backbone. PA is then transferred to the inner mitochondrial membrane to continue cardiolipin synthesis. Fourth, magnesium-dependent phosphatidate cytidylyltransferase catalyzes the conversion of PA into CDP-diacylglycerol. Fifth, CDP-diacylglycerol--glycerol-3-phosphate 3-phosphatidyltransferase synthesizes phosphatidylglycerophosphate (PGP). Sixth, phosphatidylglycerophosphatase and protein-tyrosine phosphatase dephosphorylates PGP to form phosphatidylglycerol (PG). Last, cardiolipin synthase catalyzes the synthesis of cardiolipin by transferring a phosphatidyl group from a second CDP-diacylglycerol to PG. It requires a divalent metal cation cofactor.